One subsystem of Fig3A_workspace (cristalzucsd/Achromobacter_xylosoxidans), a genome-scale metabolic model of Achromobacter: 43 reactions and 37 genes.

reaction | equation | compartment | EC | gene rule | PMID
Sedoheptulose 7-phosphate isomerase | Sedoheptulose 7-phosphate => D-Glycero-D-manno-heptose 7-phosphate | cytosol | 5.3.1.28 | 222.273.peg.5759 | -
D-glycero-D-manno-heptose 7-phosphate kinase | ATP + D-Glycero-D-manno-heptose 7-phosphate => H+ + ADP + D-Glycero-D-manno-heptose 1,7-bisphosphate | cytosol | - | 222.273.peg.1569 | -
D-glycero-D-manno-heptose 1,7-bisphosphate phosphatase | H2O + D-Glycero-D-manno-heptose 1,7-bisphosphate => Phosphate + D-Glycero-D-manno-heptose 1-phosphate | cytosol | - | 222.273.peg.963 | -
D-glycero-D-manno-hepose 1-phosphate adenyltransferase | H+ + ATP + D-Glycero-D-manno-heptose 1-phosphate => Diphosphate + ADP-D-glycero-D-manno-heptose | cytosol | 2.7.7.70 | 222.273.peg.534 or 222.273.peg.1569 | -
ADP-D-glycero-D-manno-heptose epimerase | ADP-D-glycero-D-manno-heptose => ADP-L-glycero-D-manno-heptose | cytosol | 5.1.3.20 | 222.273.peg.1570 | -
Heptosyltransferase IV (LPS core synthesis) | ADP-L-glycero-D-manno-heptose + Glucosyl-glucosyl-galactosyl-glucosyl-inner core oligosaccharide lipid A => H+ + ADP + Core oligosaccharide lipid A | cytosol | 2.4.1.56 | 222.273.peg.2119 | -
Core oligosaccharide lipid A transport via ABC system (periplasm) | ATP [cytosol] + H2O [cytosol] + Core oligosaccharide lipid A [cytosol] => H+ [cytosol] + ADP [cytosol] + Phosphate [cytosol] + Core oligosaccharide lipid A [periplasm] | several | - | 222.273.peg.1954 | -
Core oligosaccharide lipid A transport via ABC system (periplasm to extracellular) | ATP [cytosol] + Core oligosaccharide lipid A [periplasm] + H2O [cytosol] => H+ [cytosol] + ADP [cytosol] + Phosphate [cytosol] + Core oligosaccharide lipid A [extracellular space] | several | - | (222.273.peg.4694 or 222.273.peg.4695) and 222.273.peg.5746 and 222.273.peg.5745 and 222.273.peg.1423 and 222.273.peg.650 and 222.273.peg.5744 and 222.273.peg.950 | -
Core oligosaccharide lipid A:hexadecanoate transferase (n-C16:0) (extracellular membrane) | H+ + Core oligosaccharide lipid A + Hexadecanoate (n-C16:0) => Hepta-acylated core oligosaccharide lipid A (E. coli) + H2O | extracellular space | - | 222.273.peg.905 | -
Heptosyltransferase I (LPS core synthesis) | ADP-L-glycero-D-manno-heptose + KDO(2)-lipid (A) => H+ + Heptosyl-kdo2-lipidA + ADP | cytosol | 2.4 | 222.273.peg.5894 | -
Heptosyltransferase II (LPS core synthesis) | ADP-L-glycero-D-manno-heptose + Heptosyl-kdo2-lipidA => H+ + ADP + Heptosyl-heptosyl-kdo2-lipidA | cytosol | 2 | 222.273.peg.4566 | -
Heptosyltransferase III (LPS core synthesis) | ADP-L-glycero-D-manno-heptose + Phospho-heptosyl-heptosyl-kdo2-lipidA => Heptosyl-phospho-heptosyl-heptosyl-kdo2-lipidA + H+ + ADP | cytosol | - | 222.273.peg.5894 | -
3-deoxy -D-manno-octulosonic -acid 8-phosphate synthase | Phosphoenolpyruvate + H2O + D-Arabinose 5-phosphate => Phosphate + 3-Deoxy-D-manno-octulosonate 8-phosphate | cytosol | 2.5.1.55 | 222.273.peg.3896 | -
3-deoxy-manno-octulosonate-8-phosphatase | H2O + 3-Deoxy-D-manno-octulosonate 8-phosphate => Phosphate + 3-Deoxy-D-manno-2-octulosonate | cytosol | 3.1.3.45 | 222.273.peg.5743 | -
3-deoxy-manno-octulosonate cytidylyltransferase | CTP + 3-Deoxy-D-manno-2-octulosonate => Diphosphate + CMP-3-deoxy-D-manno-octulosonate | cytosol | 2.7.7.38 | 222.273.peg.3990 | -
3-deoxy-D-manno-octulosonic acid transferase | CMP-3-deoxy-D-manno-octulosonate + 2,3,2'3'-Tetrakis(beta-hydroxymyristoyl)-D-glucosaminyl-1,6-beta-D-glucosamine 1,4'-bisphosphate => H+ + CMP + KDO-lipid IV(A) | cytosol | 2.4.99.12 | 222.273.peg.5893 | -
3-deoxy-D-manno-octulosonic acid transferase | CMP-3-deoxy-D-manno-octulosonate + KDO-lipid IV(A) => H+ + CMP + KDO(2)-lipid IV(A) | cytosol | 2.4.99.13 | 222.273.peg.5893 | -
Endotoxin Synthesis (lauroyl transferase) | Dodecanoyl-ACP (n-C12:0ACP) + KDO(2)-lipid IV(A) => KDO(2)-lipid IV(A) with laurate + Acyl carrier protein | cytosol | 2.3.1.241 | 222.273.peg.5860 or 222.273.peg.5860 | -
UDP-N-acetylglucosamine acyltransferase | UDP-N-acetyl-D-glucosamine + (R)-3-Hydroxytetradecanoyl-[acyl-carrier protein] <=> UDP-3-O-(3-hydroxytetradecanoyl)-N-acetylglucosamine + Acyl carrier protein | cytosol | 2.3.1.129 | 222.273.peg.2658 | -
UDP-3-O-acetylglucosamine deacetylase | UDP-3-O-(3-hydroxytetradecanoyl)-N-acetylglucosamine + H2O => Acetate + UDP-3-O-(3-hydroxytetradecanoyl)-D-glucosamine | cytosol | 3.5.1.108 | 222.273.peg.893 | -
UDP-3-O-(3-hydroxymyristoyl)glucosamine acyltransferase | UDP-3-O-(3-hydroxytetradecanoyl)-D-glucosamine + (R)-3-Hydroxytetradecanoyl-[acyl-carrier protein] => H+ + UDP-2,3-bis(3-hydroxytetradecanoyl)glucosamine + Acyl carrier protein | cytosol | 2.3.1.191 | 222.273.peg.2656 | -
UDP-sugar hydrolase | UDP-2,3-bis(3-hydroxytetradecanoyl)glucosamine + H2O => 2 H+ + UMP + 2,3-Bis(3-hydroxytetradecanoyl)-beta-D-glucosaminyl 1-phosphate | cytosol | 3.6.1.54 | 222.273.peg.4430 | -
Lipid A disaccaride synthase | 2,3-Bis(3-hydroxytetradecanoyl)-beta-D-glucosaminyl 1-phosphate + UDP-2,3-bis(3-hydroxytetradecanoyl)glucosamine => H+ + Lipid A Disaccharide + UDP | cytosol | 2.4.1.182 | 222.273.peg.2659 | -
Tetraacyldisaccharide 4'kinase | ATP + Lipid A Disaccharide => H+ + ADP + 2,3,2'3'-Tetrakis(beta-hydroxymyristoyl)-D-glucosaminyl-1,6-beta-D-glucosamine 1,4'-bisphosphate | cytosol | 2.7.1.130 | 222.273.peg.3987 | -
Endotoxin Synthesis (myristoyl transferase) | KDO(2)-lipid IV(A) with laurate + Myristoyl-ACP (n-C14:0ACP) => KDO(2)-lipid (A) + Acyl carrier protein | cytosol | 2.3.1.243 | 222.273.peg.5861 | -
Lipid A transport via ABC system (periplasm) | KDO(2)-lipid (A) [cytosol] + ATP [cytosol] + H2O [cytosol] => H+ [cytosol] + ADP [cytosol] + Phosphate [cytosol] + KDO(2)-lipid (A) [periplasm] | several | - | 222.273.peg.1954 | -
Lipid A transport via ABC system (periplasm to extracellular) | KDO(2)-lipid (A) [periplasm] + ATP [cytosol] + H2O [cytosol] => H+ [cytosol] + ADP [cytosol] + Phosphate [cytosol] + KDO(2)-lipid (A) [extracellular space] | several | - | (222.273.peg.4694 or 222.273.peg.4695) and 222.273.peg.5746 and 222.273.peg.5745 and 222.273.peg.1423 and 222.273.peg.650 and 222.273.peg.5744 and 222.273.peg.950 | -
Lipid A:hexadecanoate transferase (n-C16:0) (extracellular membrane) | H+ + KDO(2)-lipid (A) + Hexadecanoate (n-C16:0) => Hepta-acylated KDO(2)-lipid (A) + H2O | extracellular space | - | 222.273.peg.905 | -
Endotoxin Synthesis (palmitoleoyl ACP) | Cis-hexadec-9-enoyl-[acyl-carrier protein] (n-C16:1) + KDO(2)-lipid IV(A) => KDO(2)-lipid IV(A) with palmitoleoyl + Acyl carrier protein | cytosol | - | 222.273.peg.5861 | -
Endotoxin Synthesis (myristoyl transferase) | KDO(2)-lipid IV(A) with palmitoleoyl + Myristoyl-ACP (n-C14:0ACP) => Cold adapted KDO(2)-lipid (A) + Acyl carrier protein | cytosol | - | 222.273.peg.5861 | -
Lipid (cold) A transport via ABC system (periplasm) | ATP [cytosol] + H2O [cytosol] + Cold adapted KDO(2)-lipid (A) [cytosol] => H+ [cytosol] + Cold adapted KDO(2)-lipid (A) [periplasm] + ADP [cytosol] + Phosphate [cytosol] | several | - | 222.273.peg.1954 | -
Cold lipid A transport via ABC system (periplasm to extracellular) | Cold adapted KDO(2)-lipid (A) [periplasm] + ATP [cytosol] + H2O [cytosol] => H+ [cytosol] + ADP [cytosol] + Cold adapted KDO(2)-lipid (A) [extracellular space] + Phosphate [cytosol] | several | - | 222.273.peg.5746 | -
Glucosyltransferase I (LPS core synthesis) | Inner core oligosaccharide lipid A (E coli) + UDPglucose => H+ + Glucosyl-inner core oligosaccharide lipid A + UDP | cytosol | - | 222.273.peg.1944 | -
Glucosyltransferase III (LPS core synthesis) | Glucosyl-galactosyl-glucosyl-inner core oligosaccharide lipid A + UDPglucose => H+ + Glucosyl-glucosyl-galactosyl-glucosyl-inner core oligosaccharide lipid A + UDP | cytosol | - | 222.273.peg.1946 | -
Enterobacterial common antigen transferase (flippase, cytoplasm to periplasm) | Undecaprenyl-diphospho N-acetylglucosamine-N-acetylmannosaminuronate-N-acetamido-4,6-dideoxy-D-galactose [cytosol] => Undecaprenyl-diphospho N-acetylglucosamine-N-acetylmannosaminuronate-N-acetamido-4,6-dideoxy-D-galactose [periplasm] | several | - | 222.273.peg.5843 | -
UDP-4''-ketopentose:UDP-4-amino-4-deoxy-L-arabinose aminotransferase | L-Glutamate + UDP-4-keto-pyranose <=> 2-Oxoglutarate + Uridine 5''-diphospho-{beta}-4-deoxy-4-amino-L-arabinose | cytosol | 2.6.1.87 | 222.273.peg.5899 | -
Undecaprenyl phosphate-L-Ara4FN transferase | Uridine 5''-diphospho-{beta}-4-deoxy-4-formamido-L-arabinose + Undecaprenyl phosphate => Undecaprenyl phosphate-4-amino-4-formyl-L-arabinose + UDP | cytosol | - | 222.273.peg.811 | -
KDO(2)-lipid IV A transport via ABC system (periplasm to extracellular) | ATP [cytosol] + KDO(2)-lipid IV(A) [periplasm] + H2O [cytosol] => H+ [cytosol] + ADP [cytosol] + Phosphate [cytosol] + KDO(2)-lipid IV(A) [extracellular space] | several | - | 222.273.peg.5746 | -
Arabinose modified core oligosaccharide lipid A transport via ABC system (periplasm to extracellular) | ATP [cytosol] + 4-Amino-4-deoxy-L-arabinose modified core oligosaccharide lipid A [periplasm] + H2O [cytosol] => H+ [cytosol] + ADP [cytosol] + Phosphate [cytosol] + 4-Amino-4-deoxy-L-arabinose modified core oligosaccharide lipid A [extracellular space] | several | - | 222.273.peg.5746 | -
Enterobacterial common antigen (x4) core oligosaccharide lipid A transport via ABC system (periplasm to extracellular) | ATP [cytosol] + (enterobacterial common antigen)x4 core oligosaccharide lipid A [periplasm] + H2O [cytosol] => H+ [cytosol] + ADP [cytosol] + Phosphate [cytosol] + (enterobacterial common antigen)x4 core oligosaccharide lipid A [extracellular space] | several | - | 222.273.peg.1665 | -
Core oligosaccharide lipid A diphosphate transport via ABC system (periplasm to extracellular) | Core oligosaccharide lipid A diphosphate [periplasm] + ATP [cytosol] + H2O [cytosol] => H+ [cytosol] + ADP [cytosol] + Phosphate [cytosol] + Core oligosaccharide lipid A diphosphate [extracellular space] | several | - | 222.273.peg.5746 | -
O16 antigen (x4) core oligosaccharide lipid A transport via ABC system (periplasm to extracellular) | ATP [cytosol] + H2O [cytosol] + (O16 antigen)x4 core oligosaccharide lipid A [periplasm] => H+ [cytosol] + (O16 antigen)x4 core oligosaccharide lipid A [extracellular space] + ADP [cytosol] + Phosphate [cytosol] | several | - | (222.273.peg.4694 or 222.273.peg.4695) and 222.273.peg.5746 and 222.273.peg.5745 and 222.273.peg.1423 and 222.273.peg.650 and 222.273.peg.5744 and 222.273.peg.950 | -
Phosphoethanolamine lipid A transport via ABC system (periplasm to extracellular) | ATP [cytosol] + Phosphoethanolamine KDO(2)-lipid (A) [periplasm] + H2O [cytosol] => H+ [cytosol] + ADP [cytosol] + Phosphate [cytosol] + Phosphoethanolamine KDO(2)-lipid (A) [extracellular space] | several | - | 222.273.peg.6 | -

Genes: 222.273.peg.5893, 222.273.peg.4430, 222.273.peg.2659, 222.273.peg.3987, 222.273.peg.3990, 222.273.peg.5860, 222.273.peg.5861, 222.273.peg.963, 222.273.peg.5759, 222.273.peg.1570, 222.273.peg.534, 222.273.peg.1569, 222.273.peg.3896, 222.273.peg.5743, 222.273.peg.2656, 222.273.peg.893, 222.273.peg.2658, 222.273.peg.905, 222.273.peg.1944, 222.273.peg.1954, 222.273.peg.1946, 222.273.peg.2119, 222.273.peg.5843, 222.273.peg.5899, 222.273.peg.811, 222.273.peg.5894, 222.273.peg.4566, 222.273.peg.4694, 222.273.peg.4695, 222.273.peg.5746, 222.273.peg.5745, 222.273.peg.1423, 222.273.peg.650, 222.273.peg.5744, 222.273.peg.950, 222.273.peg.1665, 222.273.peg.6

Subsystem: Lipopolysaccharide Biosynthesis / Recycling